One subsystem of Path2Models BMID000000141118, a genome-scale metabolic model of Rhodoferax ferrireducens (strain DSM 15236 / ATCC BAA-621 / T118): 18 reactions and 33 genes.
The model assigns no subsystems; reactions are grouped by the KEGG pathway of their KEGG reaction, so a group may be only a fragment of its pathway. Arrows are two-way because the pipeline did not curate directions.

1. N-Formyl-L-glutamate amidohydrolase, EC 3.5.1.68
   formate + L-glutamate <-> N-formyl-L-glutamate(2-) + H2O  (intracellular)
   Genes: Rfer_4155 or MetaCyc_GHU9_4212_MONOMER
   KEGG R00525

2. N-Formimino-L-glutamate iminohydrolase, EC 3.5.3.13
   H2O + N-formimidoyl-L-glutamate(1-) <-> N-formyl-L-glutamate(2-) + NH4(+)  (intracellular)
   Genes: Rfer_4154 or MetaCyc_GHU9_4211_MONOMER
   KEGG R02286

3. L-histidine ammonia-lyase (urocanate-forming), EC 4.3.1.3
   NH4(+) + trans-urocanate <-> L-histidine zwitterion  (intracellular)
   KEGG R01168

4. L-histidinal:NAD+ oxidoreductase, EC 1.1.1.23
   H2O + L-histidinal + NAD(+) <-> 2 H(+) + NADH(2-) + L-histidine zwitterion  (intracellular)
   Genes: Rfer_2946 or MetaCyc_GHU9_2982_MONOMER
   KEGG R01163

5. Imidazole acetaldehyde:NAD+ oxidoreductase, EC 1.2.1.3
   2 H(+) + NADH(2-) + imidazole-4-acetate <-> imidazole-4-acetaldehyde + H2O + NAD(+)  (intracellular)
   Genes: Rfer_0452 or Rfer_0880 or Rfer_1025 or Rfer_2866 or Rfer_3228 or Rfer_3585 or MetaCyc_GHU9_357_MONOMER
   KEGG R04065

6. L-Histidinol:NAD+ oxidoreductase, EC 1.1.1.23
   H(+) + NADH(2-) + L-histidinal <-> L-histidinol(1+) + NAD(+)  (intracellular)
   Genes: Rfer_2946 or MetaCyc_GHU9_2982_MONOMER
   KEGG R03012

7. L-Histidinol-phosphate phosphohydrolase, EC 3.1.3.15
   L-histidinol(1+) + phosphate <-> L-histidinol phosphate(1-) + H2O  (intracellular)
   Genes: MetaCyc_GHU9_3752_MONOMER
   KEGG R03013

8. 5-Amino-2-oxopentanoate:2-oxoglutarate aminotransferase, EC 2.6.1.9
   3-(imidazol-4-yl)-2-oxopropyl phosphate(2-) + L-glutamate <-> L-histidinol phosphate(1-) + 2-oxoglutarate  (intracellular)
   Genes: Rfer_1408 or Rfer_2615 or Rfer_2947 or MetaCyc_GHU9_1414_MONOMER or MetaCyc_GHU9_2983_MONOMER
   KEGG R03243

9. R00270
   H(+) + H2O + 4-oxoglutaramate <-> H(+) + NH4(+) + 2-oxoglutarate  (intracellular)
   KEGG R00270

10. 1-(5-phospho-D-ribosyl)-ATP:diphosphate phospho-alpha-D-ribosyl-transferase, EC 2.4.2.17
   ATP + 5-phosphoribosyl diphosphate <-> diphosphate(3-) + 1-(5-phospho-D-ribosyl)-ATP  (intracellular)
   Genes: Rfer_2297 or Rfer_2945 or MetaCyc_GHU9_2981_MONOMER
   KEGG R01071

11. Phosphoribosyl-ATP pyrophosphohydrolase, EC 3.6.1.31
   H(+) + diphosphate(3-) + 1-(5-phosphoribosyl)-5'-AMP <-> 1-(5-phospho-D-ribosyl)-ATP + H2O  (intracellular)
   Genes: Rfer_2953 or MetaCyc_GHU9_2989_MONOMER
   KEGG R04035

12. D-erythro-1-(Imidazol-4-yl)glycerol 3-phosphate hydro-lyase, EC 4.2.1.19
   3-(imidazol-4-yl)-2-oxopropyl phosphate(2-) + H2O <-> D-erythro-1-(imidazol-4-yl)glycerol 3-phosphate(2-)  (intracellular)
   Genes: Rfer_2948 or MetaCyc_GHU9_2984_MONOMER
   KEGG R03457

13. R04558, EC 2.4.2.-, 4.1.3.-
   H(+) + D-erythro-1-(imidazol-4-yl)glycerol 3-phosphate(2-) + 5-amino-1-(5-phospho-D-ribosyl)imidazole-4-carboxamide(2-) + L-glutamate <-> 5-[(5-phospho-1-deoxy-D-ribulos-1-ylimino)methylamino]-1-(5-phospho-D-ribosyl)imidazole-4-carboxamide + L-glutamine zwitterion  (intracellular)
   Genes: Rfer_2951 or Rfer_2949 or MetaCyc_GHU9_2985_MONOMER
   KEGG R04558

14. N-(5'-Phospho-D-ribosylformimino)-5-amino-1- (5''-phospho-D-ribosyl)-4-imidazolecarboxamide ketol-isomerase, EC 5.3.1.16
   1-(5-phospho-D-ribosyl)-5-[(5-phospho-D-ribosylamino)methylideneamino]imidazole-4-carboxamide(4-) <-> 5-[(5-phospho-1-deoxy-D-ribulos-1-ylimino)methylamino]-1-(5-phospho-D-ribosyl)imidazole-4-carboxamide  (intracellular)
   Genes: Rfer_2950 or MetaCyc_GHU9_2986_MONOMER
   KEGG R04640

15. 1-(5-phospho-D-ribosyl)-AMP 1,6-hydrolase, EC 3.5.4.19
   1-(5-phospho-D-ribosyl)-5-[(5-phospho-D-ribosylamino)methylideneamino]imidazole-4-carboxamide(4-) <-> 1-(5-phosphoribosyl)-5'-AMP + H2O  (intracellular)
   Genes: Rfer_2952 or MetaCyc_GHU9_2988_MONOMER
   KEGG R04037

16. R04282
   H(+) + H2O + 4-Imidazolone-5-propanoate <-> H(+) + formyl-isoglutamine  (intracellular)
   KEGG R04282

17. 4-imidazolone-5-propanoate amidohydrolase, EC 3.5.2.7
   H(+) + H2O + 4-Imidazolone-5-propanoate <-> H(+) + N-formimidoyl-L-glutamate(1-)  (intracellular)
   KEGG R02288

18. 4,5-Dihydro-4-oxo-5-imidazolepropanoate hydro-lyase, EC 4.2.1.49
   H(+) + 4-Imidazolone-5-propanoate <-> H(+) + H2O + trans-urocanate  (intracellular)
   KEGG R02914

Genes: Rfer_4154, MetaCyc_GHU9_4211_MONOMER, Rfer_4155, MetaCyc_GHU9_4212_MONOMER, Rfer_0452, Rfer_0880, Rfer_1025, Rfer_2866, Rfer_3228, Rfer_3585, MetaCyc_GHU9_357_MONOMER, Rfer_2297, Rfer_2945, MetaCyc_GHU9_2981_MONOMER, Rfer_2946, MetaCyc_GHU9_2982_MONOMER, Rfer_1408, Rfer_2615, Rfer_2947, MetaCyc_GHU9_1414_MONOMER, MetaCyc_GHU9_2983_MONOMER, Rfer_2948, MetaCyc_GHU9_2984_MONOMER, Rfer_2950, MetaCyc_GHU9_2986_MONOMER, Rfer_2952, MetaCyc_GHU9_2988_MONOMER, Rfer_2953, MetaCyc_GHU9_2989_MONOMER, Rfer_2951, Rfer_2949, MetaCyc_GHU9_2985_MONOMER, MetaCyc_GHU9_3752_MONOMER

Subsystem: Histidine metabolism